Leaf272 (apachecolab/GEM-Generation-Pipeline): Exchange/demand reaction
Organism: an organism or community that the file does not name
253 reactions.

Boundary reactions, extracellular space, both ways: 1,5-Diaminopentane; 2,5-diketo-D-gluconate; N 2 methyl 3 5 dinitrophenyl 4 methyl 3 5 dinitroaniline; 2-Phosphoglycolate; 3,4-Dihydroxyphenylacetaldehyde; N N bis 3 5 dinitrotolyl amine; 4-Aminobutanoate; 4-Aminobenzoate; 4-Amino-5-hydroxymethyl-2-methylpyrimidine; 4-Hydroxyphenylacetate; 4 Oxopentanoate; 5-Methylcytosine; 5-Methylthio-5-deoxy-D-ribulose 1-phosphate; L-alanine-L-glutamate; 3 Hydroxy 4Z decenic acid; 3 hydroxy cis myristol 7 en; 3 hydroxydecanoic acid; 3 Hydroxydodecanoic 5 en acid; 3 hydroxyhexanoic acid; 3 hydroxyoctanoic acid; 3 Hydroxypentanoic acid; 3 hydroxy 5Z tetradecenic acid; L Arabinitol; L Arabinitol; Acetate; Acetoacetate; Acetaldehyde; Cis-Aconitate; R Acetoin; Acetyl-cystine-bimane; Acetamide; Adenine; Ala L asp L; Ala L glu L; D-Alanine; L-Alanine; L alaninylhistidine; L alaninylleucine; L alaninylthreonine; L alaninyltryptophan; AMP; N-Acetyl-D-glucosamine(anhydrous)N-Acetylmuramic acid; Ampicillin; L-Arginine; L-Asparagine; Arsenite; Arsenate; D-Aspartate; L-Aspartate; Bimane; Biotin; Butanesulfonate; Butanesulfonate; Benzoate; Benzaldehyde; Benzyl alcohol; Calcium; Cellobiose; Cys Gly; Choline; Choline sulfate; Chorismate; Chsterol c; Citrate; Chloride; Chloramphenicol; Carboxymycobactin T (R=8 carbon, final carbon is carboxyl group); CMP; CO_2; Carbon monoxide; Coenzyme A; Cobalt; L-Carnitine; Creatinine; Copper; Hydrogen cyanide; L-Cysteine; 2,3-dihydroxybenzoate; Decanoate (n-C10:0); Dimethyl sulfone; Dopamine; Deoxyribose; DTMP; 1-deoxy-D-xylulose; Enterochelin; Ethanolamine; Ethanesulfonate; Ethanesulfonate; Iron (II); Iron (III); Fe(III)dicitrate; 2-3-dihydroxybenzoylserine trimer-Fe-III; Ferrypyoverdine P putida KT2440 specific; Fe-enterobactin; Folate; L-fuculose; Fumarate; Sn-Glycero-3-phosphocholine; Sn-Glycero-3-phosphoethanolamine; D-Glucose 6-phosphate; D-Galactonate; Galactomannan(n=4 repeat units mannose, alpha-1,4 man); Galactomannan(n=6 repeat units mannose, alpha-1,4 man); D-Galacturonate; D-Glucose; Glucomannan (n=4 repeat units, glc beta-1,4 man); Glucomannan (n=6 repeat units, glc beta-1,4 man); D-Gluconate; D-Glucuronate; L-Glutamine; L-Glutamate; Gly asn L; Gly asp L; Glycine; Gly glu L; Gly pro L C7H12N2O3; Glycine betaine; Glycerol 3-phosphate; Glycerol; L glycinylglutamine; L glycinylglutamate; Glycylglycine; L Glycinylmethionine; Glycylphenylalanine; L glycinylserine; GMP; Oxidized glutathione; Reduced glutathione; Guanine; Hydrogen peroxide; H_2O; Hydrogen sulfide; H+; Hexanesulfonate; 3-[(3aS,4S,5R,7aS)-5-hydroxy-7a-methyl-1-oxo-octahydro-1H-indene-4-carboxylate; L-Histidine; L histidinylglycine; L histidinylhistidine; Hexanoate (n-C6:0); Hypoxanthine; Isocitrate; Indole 3 acetaldehyde; L-Isoleucine; Indole 3 acetate; Indole; Myo-Inositol; Isethionic acid; Iron bound extracellular staphyloferrin A; Iron bound extracellular staphyloferrin B; Isethionate.
Boundary reactions, extracellular space, both ways: Potassium; Lactose; L-Leucine; Leucylleucine; L-Lysine; M-Xylene; L-Malate; Maltose; Maltoheptaose; Maltohexaose; Methanol; Met L ala L C8H16N2O3S; D-Methionine; L-Methionine; L methionine R oxide; L Methionine S oxide; L-methionine-R-sulfoxide; L-Methionine Sulfoxide; Magnesium; Manganese; Molybdate; Sodium; Nicotinamide; Ammonium; NMN; Nitrite; Nitric oxide; O_2; Octanoate (n-C8:0); Ornithine; Oxalate; P-methyltoluene; Phenylacetaldehyde; Phenylethyl alcohol; Phenethylamine; Pentanesulfonate; L-Phenylalanine; Protoheme; Phosphate; (R)-Pantothenate; Propanal; L-Proline; L-Prolinylglycine; Proline-histidine-glutamine tripeptide; Putrescine; Pyoverdine P putida specific; Pyruvate; D-Ribose; Riboflavin; L-Rhamnose; Salicylate; Salmochelin-S4; Salmochelin-S4-Fe-III; Selenate; L-Serine; Serine-glutamine-glycine tripeptide; Selenite; Sulfite; Sulfate; Spermidine; Staphyloferrin A; Staphyloferrin B; Succinate; Sulfoacetate; Sulfoacetate; D-tartrate; Taurine; Thiocyanate; Tetrathionate; Thiamin; L-Threonine; 2 4 6 Trinitrotoluene; Toluene; Trehalose; L-Tryptophan; Thiosulfate; Tetracycline; L-Tyrosine; UDP-N-acetyl-3-O-(1-carboxyvinyl)-D-glucosamine; Undecaprenyl phosphate; UMP; Uracil; Urea; Uridine; L-Valine; Vanillin; D-Xylose; Xylan; Xylan 8; Zinc; L-Arabinose; D-Mannitol; Coniferol; Formate; D-Fructose; D-Mannose; Sucrose; D-Galactose; Nickel.
Boundary reactions, cytosol, leaves the system: 4-Hydroxy-benzyl alcohol; 5'-deoxyribose; Heme O C49H56FeN4O5; Siroheme.